One subsystem of Gut microbiome atlas model msp_0054, a genome-scale metabolic model of Bacteroides nordii (metagenomic species pangenome msp_0054): 8 reactions.
The model file names no subsystems; reactions are grouped by the subsystem or pathway that their identifiers have in BiGG, VMH, KEGG or MetaCyc, so a group may be only a fragment of its pathway.

1. ATP:D-glucose 6-phosphotransferase, EC 2.7.1.1, 2.7.1.2
   ATP + D-Glucose -> ADP + D-glucose-6-phosphate  (cytosol)

2. 1D-myo-inositol-3-phosphate lyase (isomerizing), EC 5.5.1.4
   D-glucose-6-phosphate <-> Inositol 3-phosphate  (cytosol)

3. 1D-myo-Inositol 3-phosphate phosphahydrolase, EC 3.1.3.25
   H2O + Inositol 3-phosphate -> Phosphate + H+ + L-Inositol  (cytosol)

4. myo-Inositol:NAD+ 2-oxidoreductase, EC 1.1.1.18
   NADH + H+ + 2-Inosose -> NAD + L-Inositol  (cytosol)

5. dTTP:alpha-D-glucose-1-phosphate thymidylyltransferase, EC 2.7.7.24, 2.7.7.33
   Glucose-1-phosphate + TTP <-> PPi + dTDPglucose  (cytosol)

6. dTDPglucose 4,6-hydro-lyase, EC 4.2.1.46
   dTDPglucose -> H2O + dTDP-4-oxo-6-deoxy-D-glucose  (cytosol)

7. dTDP-4-dehydro-6-deoxy-D-glucose 3,5-epimerase, EC 5.1.3.13
   dTDP-4-oxo-6-deoxy-D-glucose <-> dTDP-4-oxo-L-rhamnose  (cytosol)

8. dTDP-6-deoxy-L-mannose:NADP+ 4-oxidoreductase, EC 1.1.1.133
   NADPH + H+ + dTDP-4-oxo-L-rhamnose -> NADP + dTDP-rhamnose  (cytosol)

Subsystem: Streptomycin biosynthesis